A KEGG organism pathway
Organism: Faecalibacterium prausnitzii L2-6 (Prokaryotes > Bacteria > Clostridia > Faecalibacterium)
Genes are placed on KEGG's reference pathway by orthology. The organism may not use every step.

Reactions
* Propanoyl-CoA <=> Propenoyl-CoA. Electron-transferring flavoprotein + Propanoyl-CoA <=> Reduced electron-transferring flavoprotein + Propenoyl-CoA (R04432, EC 1.3.8.1). Catalysed by butyryl-CoA dehydrogenase: FP2_20570.
* Propanoyl phosphate <=> Propanoyl-CoA. Propanoyl-CoA + Orthophosphate <=> Propanoyl phosphate + CoA (R00921, EC 2.3.1.8). Catalysed by phosphate acetyltransferase: FP2_03100.
* 2-Oxobutanoate <=> Propanoyl-CoA. 2-Oxobutanoate + CoA <=> Propanoyl-CoA + Formate (R06987, EC 2.3.1.54). Catalysed by formate C-acetyltransferase: FP2_24860.
* Propanoate <=> Propanoyl phosphate. ATP + Propanoate <=> ADP + Propanoyl phosphate (R01353, EC 2.7.2.1). Catalysed by acetate kinase: FP2_14620.
* Acetyl-CoA => Malonyl-CoA. ATP + Acetyl-CoA + HCO3- <=> ADP + Orthophosphate + Malonyl-CoA (R00742, EC 6.4.1.2). Catalysed by acetyl-CoA carboxylase carboxyl transferase subunit alpha: FP2_20870; acetyl-CoA carboxylase carboxyl transferase subunit beta: FP2_20880.
* Glycerone phosphate => Methylglyoxal. Glycerone phosphate <=> Methylglyoxal + Orthophosphate (R01016, EC 4.2.3.3). Catalysed by methylglyoxal synthase: FP2_15990, FP2_20690.
* Propane-1,2-diol <=> (S)-Lactaldehyde. Propane-1,2-diol + NAD+ <=> (S)-Lactaldehyde + NADH + H+ (R02257, EC 1.1.1.77). Catalysed by lactaldehyde reductase: FP2_03020.
* Methylglyoxal => Hydroxyacetone. Methylglyoxal + NADH + H+ <=> Hydroxyacetone + NAD+ (R10718, EC 1.1.1.-). Catalysed by methylglyoxal reductase: FP2_12110.

Name of this pathway: Propanoate metabolism - Faecalibacterium prausnitzii L2-6
KEGG pathway fpr00640
Class: Metabolism > Carbohydrate metabolism
